Biosynthesis of secondary metabolites - Maritalea myrionectae (part 2 of 2)
KEGG pathway mmyr01110
Organism: Maritalea myrionectae (Prokaryotes > Bacteria > Alphaproteobacteria > Maritalea)
Projected from a reference pathway through KEGG orthologs, so not all of it need apply to this organism.

Further reactions
Acetyl-CoA <=> Malonyl-CoA. ATP + Acetyl-CoA + HCO3- <=> ADP + Orthophosphate + Malonyl-CoA (R00742, EC 6.4.1.2). Catalysed by acetyl-CoA carboxylase, biotin carboxylase subunit: MXMO3_01984; acetyl-CoA carboxylase carboxyl transferase subunit alpha: MXMO3_00591; acetyl-CoA carboxylase carboxyl transferase subunit beta: MXMO3_03418; acetyl-CoA carboxylase biotin carboxyl carrier protein: MXMO3_01985.
Acetaldehyde <=> Acetate. Acetaldehyde + NAD+ + H2O <=> Acetate + NADH + H+ (R00710, EC 1.2.1.3). Catalysed by aldehyde dehydrogenase (NAD+): MXMO3_02210, MXMO3_03121.
Acetate <=> Acetyl-CoA. ATP + Acetate + CoA <=> AMP + Diphosphate + Acetyl-CoA (R00235, EC 6.2.1.1). Catalysed by acetyl-CoA synthetase: MXMO3_01207, MXMO3_01495.
Acetaldehyde <=> Acetate. Acetaldehyde + NADP+ + H2O <=> Acetate + NADPH + H+ (R00711, EC 1.2.1.-). Catalysed by aldehyde dehydrogenase: MXMO3_01330.
Malonyl-CoA <=> Dodecanoyl-[acyl-carrier protein]. Malonyl-CoA + Acetyl-CoA <=> Dodecanoyl-[acyl-carrier protein] (R11671). Catalysed by 3-oxoacyl-[acyl-carrier protein] reductase: MXMO3_02454; enoyl-[acyl-carrier protein] reductase I: MXMO3_02685; [acyl-carrier-protein] S-malonyltransferase: MXMO3_02455.
4-Hydroxybenzoyl-CoA <=> 4-Hydroxybenzoate. 4-Hydroxybenzoyl-CoA + H2O <=> 4-Hydroxybenzoate + CoA (R01301, EC 3.1.2.23). Catalysed by 4-hydroxybenzoyl-CoA thioesterase: MXMO3_02952.
L-Aspartate <=> Oxaloacetate. L-Aspartate + 2-Oxoglutarate <=> Oxaloacetate + L-Glutamate (R00355, EC 2.6.1.1). Catalysed by aspartate aminotransferase: MXMO3_00144, MXMO3_01310; aspartate aminotransferase: MXMO3_02850.
Oxaloacetate <=> Phosphoenolpyruvate. ATP + Oxaloacetate <=> ADP + Phosphoenolpyruvate + CO2 (R00341, EC 4.1.1.49). Catalysed by phosphoenolpyruvate carboxykinase (ATP): MXMO3_00012.
Pyruvate <=> Phosphoenolpyruvate. ATP + Pyruvate <=> ADP + Phosphoenolpyruvate (R00200, EC 2.7.1.40). Catalysed by pyruvate kinase: MXMO3_00750.
Pyruvate <=> Acetyl-CoA. Pyruvate + CoA + NAD+ <=> Acetyl-CoA + CO2 + NADH + H+ (R00209, EC 1.2.1.104). Catalysed by pyruvate dehydrogenase E1 component subunit alpha: MXMO3_02095; pyruvate dehydrogenase E1 component subunit beta: MXMO3_02096; pyruvate dehydrogenase E1 component: MXMO3_01385; dihydrolipoyl dehydrogenase: MXMO3_00459, MXMO3_02099; pyruvate dehydrogenase E2 component (dihydrolipoyllysine-residue acetyltransferase): MXMO3_02097.
3,4-Dihydroxy-L-phenylalanine <=> Dopamine. 3,4-Dihydroxy-L-phenylalanine <=> Dopamine + CO2 (R02080, EC 4.1.1.28). Catalysed by aromatic-L-amino-acid/L-tryptophan decarboxylase: MXMO3_00495.
L-Tyrosine <=> 3-(4-Hydroxyphenyl)pyruvate. L-Tyrosine + 2-Oxoglutarate <=> 3-(4-Hydroxyphenyl)pyruvate + L-Glutamate (R00734, EC 2.6.1.1, 2.6.1.9). Catalysed by aspartate aminotransferase: MXMO3_00144, MXMO3_01310; aspartate aminotransferase: MXMO3_02850; histidinol-phosphate aminotransferase: MXMO3_00503.
L-Tyrosine <=> Tyramine. L-Tyrosine <=> Tyramine + CO2 (R00736, EC 4.1.1.28). Catalysed by aromatic-L-amino-acid/L-tryptophan decarboxylase: MXMO3_00495.
Dimethylallyl diphosphate <=> tRNA containing 6-isopentenyladenosine. Dimethylallyl diphosphate + tRNA adenine <=> Diphosphate + tRNA containing 6-isopentenyladenosine (R01122, EC 2.5.1.75). Catalysed by tRNA dimethylallyltransferase: MXMO3_01462.
Dimethylallyl diphosphate <=> 1-Hydroxy-2-methyl-2-butenyl 4-diphosphate. Dimethylallyl diphosphate + 2 Oxidized ferredoxin + H2O <=> 1-Hydroxy-2-methyl-2-butenyl 4-diphosphate + 2 Reduced ferredoxin + 2 H+ (R08210, EC 1.17.7.4). Catalysed by 4-hydroxy-3-methylbut-2-en-1-yl diphosphate reductase: MXMO3_02703.
Menaquinone <=> Menaquinol. Menaquinone + H+ + NADH <=> Menaquinol + NAD+ (R02964, EC 1.6.5.2). Catalysed by NAD(P)H dehydrogenase (quinone): MXMO3_00343, MXMO3_02530, MXMO3_03365; NAD(P)H dehydrogenase (quinone): MXMO3_00367; NAD(P)H dehydrogenase (quinone): MXMO3_02910.
Isochorismate <=> Salicylate. Isochorismate <=> Salicylate + Pyruvate (R06602, EC 4.2.99.21). Catalysed by isochorismate pyruvate lyase: MXMO3_01945.
Phylloquinol <=> Phylloquinone. Phylloquinone + NADH + H+ <=> Phylloquinol + NAD+ (R03816, EC 1.6.5.2). Catalysed by NAD(P)H dehydrogenase (quinone): MXMO3_00343, MXMO3_02530, MXMO3_03365; NAD(P)H dehydrogenase (quinone): MXMO3_00367; NAD(P)H dehydrogenase (quinone): MXMO3_02910.
Diacetyl <=> (S)-Acetoin. Diacetyl + NADH + H+ <=> (S)-Acetoin + NAD+ (R09078, EC 1.1.1.304). Catalysed by meso-butanediol dehydrogenase / (S,S)-butanediol dehydrogenase / diacetyl reductase: MXMO3_00981.
L-Valine <=> 3-Methyl-2-oxobutanoic acid. L-Valine + H2O + NAD+ <=> 3-Methyl-2-oxobutanoic acid + Ammonia + NADH + H+ (R01434, EC 1.4.1.9). Catalysed by leucine dehydrogenase: MXMO3_03374.
L-Isoleucine <=> (S)-3-Methyl-2-oxopentanoic acid. L-Isoleucine + NAD+ + H2O <=> (S)-3-Methyl-2-oxopentanoic acid + Ammonia + NADH + H+ (R02196, EC 1.4.1.9). Catalysed by leucine dehydrogenase: MXMO3_03374.
2-Oxoglutarate <=> Succinyl-CoA. 2-Oxoglutarate + CoA + NAD+ <=> Succinyl-CoA + CO2 + NADH + H+ (R08549, EC 1.2.1.105). Catalysed by 2-oxoglutarate dehydrogenase E1 component: MXMO3_00456; dihydrolipoyl dehydrogenase: MXMO3_00459, MXMO3_02099; 2-oxoglutarate dehydrogenase E2 component (dihydrolipoamide succinyltransferase): MXMO3_00457.
L-Glutamate <=> 2-Oxoglutarate. 2 L-Glutamate + NADP+ <=> L-Glutamine + 2-Oxoglutarate + NADPH + H+ (R00114, EC 1.4.1.13). Catalysed by glutamate synthase (NADPH) large chain: MXMO3_00717; glutamate synthase (NADPH) small chain: MXMO3_00716.
L-Glutamate <=> L-Glutamyl 5-phosphate. ATP + L-Glutamate <=> ADP + L-Glutamyl 5-phosphate (R00239, EC 2.7.2.11). Catalysed by glutamate 5-kinase: MXMO3_03054.
L-Glutamate <=> N-Acetyl-L-glutamate. Acetyl-CoA + L-Glutamate <=> CoA + N-Acetyl-L-glutamate (R00259, EC 2.3.1.1). Catalysed by glutamate N-acetyltransferase / amino-acid N-acetyltransferase: MXMO3_00600; N-acetylglutamate synthase: MXMO3_00014.
N-Acetyl-L-glutamate <=> N-Acetyl-L-glutamate 5-phosphate. ATP + N-Acetyl-L-glutamate <=> ADP + N-Acetyl-L-glutamate 5-phosphate (R02649, EC 2.7.2.8). Catalysed by acetylglutamate kinase: MXMO3_03076.
L-Glutamate + L-Aspartate 4-semialdehyde <=> 2-Oxoglutarate + L-2,4-Diaminobutanoate (R06977, EC 2.6.1.76). Catalysed by diaminobutyrate-2-oxoglutarate transaminase: MXMO3_01134.
Uroporphyrinogen I <=> Coproporphyrinogen I. Uroporphyrinogen I <=> Coproporphyrinogen I + 4 CO2 (R04972, EC 4.1.1.37). Catalysed by uroporphyrinogen decarboxylase: MXMO3_00294.
Heme <=> Heme O. Heme + H2O + trans,trans-Farnesyl diphosphate <=> Heme O + Diphosphate (R07411, EC 2.5.1.141). Catalysed by heme o synthase: MXMO3_02775.
Heme O <=> Heme A. Heme O + H2O + 2 Acceptor <=> Heme A + 2 Reduced acceptor (R07412, EC 1.17.99.9). Catalysed by heme a synthase: MXMO3_02263.
3-Phospho-D-glycerate <=> 3-Phospho-D-glyceroyl phosphate. ATP + 3-Phospho-D-glycerate <=> ADP + 3-Phospho-D-glyceroyl phosphate (R01512, EC 2.7.2.3). Catalysed by phosphoglycerate kinase: MXMO3_00800.
3-Phospho-D-glycerate <=> 3-Phosphonooxypyruvate. 3-Phospho-D-glycerate + NAD+ <=> 3-Phosphonooxypyruvate + NADH + H+ (R01513, EC 1.1.1.95). Catalysed by D-3-phosphoglycerate dehydrogenase / 2-oxoglutarate reductase: MXMO3_00840.
L-Serine <=> Pyruvate. L-Serine <=> Pyruvate + Ammonia (R00220, EC 4.3.1.17, 4.3.1.19). Catalysed by L-serine dehydratase: MXMO3_00886; threonine dehydratase: MXMO3_02940, MXMO3_03370.
L-Serine <=> O-Phospho-L-serine. O-Phospho-L-serine + H2O <=> L-Serine + Orthophosphate (R00582, EC 3.1.3.3). Catalysed by phosphoserine phosphatase: MXMO3_01461.
O-Phospho-L-serine <=> 3-Phosphonooxypyruvate. O-Phospho-L-serine + 2-Oxoglutarate <=> 3-Phosphonooxypyruvate + L-Glutamate (R04173, EC 2.6.1.52). Catalysed by phosphoserine aminotransferase: MXMO3_00839.
L-Cystathionine <=> L-Homocysteine. L-Cystathionine + H2O <=> L-Homocysteine + Ammonia + Pyruvate (R01286, EC 4.4.1.13). Catalysed by cysteine-S-conjugate beta-lyase: MXMO3_02229.
L-Homocysteine <=> L-Methionine. 5-Methyltetrahydrofolate + L-Homocysteine <=> Tetrahydrofolate + L-Methionine (R00946, EC 2.1.1.13). Catalysed by 5-methyltetrahydrofolate--homocysteine methyltransferase: MXMO3_00041, MXMO3_02128, MXMO3_02132.
2-(2'-Methylthio)ethylmalic acid <=> 3-(2'-Methylthio)ethylmalic acid (R08620, EC 4.2.1.170). Catalysed by 3-isopropylmalate/(R)-2-methylmalate dehydratase large subunit: MXMO3_00428.
2-Oxo-5-methylthiopentanoic acid <=> Homomethionine. 2-Oxo-5-methylthiopentanoic acid + L-Amino acid <=> Homomethionine + 2-Oxo acid (R08622, EC 2.6.1.-). Catalysed by branched-chain amino acid aminotransferase: MXMO3_01278.
D-Glycerate <=> 2-Phospho-D-glycerate. D-Glycerate + ATP <=> 2-Phospho-D-glycerate + ADP (R08572, EC 2.7.1.165). Catalysed by glycerate 2-kinase: MXMO3_03568, MXMO3_03720.
2-Phospho-D-glycerate <=> Phosphoenolpyruvate. 2-Phospho-D-glycerate <=> Phosphoenolpyruvate + H2O (R00658, EC 4.2.1.11). Catalysed by enolase 1/2/3: MXMO3_02093.
2-Phospho-D-glycerate <=> 3-Phospho-D-glycerate (R01518, EC 5.4.2.11). Catalysed by 2,3-bisphosphoglycerate-dependent phosphoglycerate mutase: MXMO3_00263.
Ammonia <=> L-Glutamine. L-Glutamine + H2O <=> L-Glutamate + Ammonia (R00256, EC 3.5.1.2, 6.3.5.5). Catalysed by glutaminase: MXMO3_03381; carbamoyl-phosphate synthase large subunit: MXMO3_01322; carbamoyl-phosphate synthase small subunit: MXMO3_01338; phosphoribosylformylglycinamidine synthase subunit PurQ / glutaminase: MXMO3_01597.
L-Proline <=> (S)-1-Pyrroline-5-carboxylate. L-Proline + NAD+ <=> (S)-1-Pyrroline-5-carboxylate + NADH + H+ (R01248, EC 1.5.1.2). Catalysed by pyrroline-5-carboxylate reductase: MXMO3_00699, MXMO3_01274.
L-Proline <=> (S)-1-Pyrroline-5-carboxylate. L-Proline + NADP+ <=> (S)-1-Pyrroline-5-carboxylate + NADPH + H+ (R01251, EC 1.5.1.2). Catalysed by pyrroline-5-carboxylate reductase: MXMO3_00699, MXMO3_01274.
L-Proline <=> (S)-1-Pyrroline-5-carboxylate. L-Proline + Quinone <=> (S)-1-Pyrroline-5-carboxylate + Hydroquinone (R01253, EC 1.5.5.2). Catalysed by RHH-type transcriptional regulator, proline utilization regulon repressor / proline dehydrogenase / delta 1-pyrroline-5-carboxylate dehydrogenase: MXMO3_00325.
ATP + Glycerol <=> ADP + sn-Glycerol 3-phosphate (R00847, EC 2.7.1.30). Catalysed by glycerol kinase: MXMO3_00487, MXMO3_03711.
Links D-Glyceraldehyde and D-Glycerate. D-Glyceraldehyde + NAD+ + H2O <=> D-Glycerate + NADH + H+ (R01752, EC 1.2.1.3). Catalysed by aldehyde dehydrogenase (NAD+): MXMO3_02210, MXMO3_03121.
Phosphatidate <=> CDP-diacylglycerol. CTP + Phosphatidate <=> Diphosphate + CDP-diacylglycerol (R01799, EC 2.7.7.41). Catalysed by phosphatidate cytidylyltransferase: MXMO3_02063.
Phosphatidate <=> 1-Acyl-sn-glycerol 3-phosphate. Phosphatidate + CoA <=> 1-Acyl-sn-glycerol 3-phosphate + Acyl-CoA (R02241, EC 2.3.1.51). Catalysed by 1-acyl-sn-glycerol-3-phosphate acyltransferase: MXMO3_00508.
ADP <=> ATP. ATP + NDP <=> ADP + Nucleoside triphosphate (R00331, EC 2.7.4.6). Catalysed by nucleoside-diphosphate kinase: MXMO3_02437.
L-Glutamate 5-semialdehyde <=> L-Glutamyl 5-phosphate. L-Glutamate 5-semialdehyde + Orthophosphate + NADP+ <=> L-Glutamyl 5-phosphate + NADPH + H+ (R03313, EC 1.2.1.41). Catalysed by glutamate-5-semialdehyde dehydrogenase: MXMO3_03055.
N-Acetyl-L-glutamate 5-semialdehyde <=> N-Acetyl-L-glutamate 5-phosphate. N-Acetyl-L-glutamate 5-semialdehyde + Orthophosphate + NADP+ <=> N-Acetyl-L-glutamate 5-phosphate + NADPH + H+ (R03443, EC 1.2.1.38). Catalysed by N-acetyl-gamma-glutamyl-phosphate reductase: MXMO3_02257.
L-Ornithine <=> L-Proline. L-Ornithine <=> L-Proline + Ammonia (R00671, EC 4.3.1.12). Catalysed by ornithine cyclodeaminase: MXMO3_03094.
sn-Glycerol 3-phosphate <=> Glycerone phosphate. sn-Glycerol 3-phosphate + NAD+ <=> Glycerone phosphate + NADH + H+ (R00842, EC 1.1.1.94). Catalysed by glycerol-3-phosphate dehydrogenase (NAD(P)+): MXMO3_00411.
sn-Glycerol 3-phosphate <=> Glycerone phosphate. sn-Glycerol 3-phosphate + NADP+ <=> Glycerone phosphate + NADPH + H+ (R00844, EC 1.1.1.94). Catalysed by glycerol-3-phosphate dehydrogenase (NAD(P)+): MXMO3_00411.
sn-Glycerol 3-phosphate <=> Glycerone phosphate. sn-Glycerol 3-phosphate + FAD <=> Glycerone phosphate + FADH2 (R00848, EC 1.1.5.3). Catalysed by glycerol-3-phosphate dehydrogenase: MXMO3_03288, MXMO3_03703.
sn-Glycerol 3-phosphate <=> 1-Acyl-sn-glycerol 3-phosphate. Acyl phosphate + sn-Glycerol 3-phosphate <=> 1-Acyl-sn-glycerol 3-phosphate + Orthophosphate (R12241, EC 2.3.1.275). Catalysed by acyl phosphate:glycerol-3-phosphate acyltransferase: MXMO3_01931.
D-Ribulose 5-phosphate <=> D-Xylulose 5-phosphate (R01529, EC 5.1.3.1). Catalysed by ribulose-phosphate 3-epimerase: MXMO3_01609.
2-Polyprenyl-6-methoxyphenol <=> 2-Polyprenyl-6-methoxy-1,4-benzoquinone. 2-Polyprenyl-6-methoxyphenol + Oxygen <=> 2-Polyprenyl-6-methoxy-1,4-benzoquinone + H2O (R08773, EC 1.14.13.-). Catalysed by 2-octaprenyl-6-methoxyphenol hydroxylase: MXMO3_00314, MXMO3_02149.
2-Polyprenyl-6-methoxy-1,4-benzoquinone <=> 2-Polyprenyl-3-methyl-6-methoxy-1,4-benzoquinone. 2-Polyprenyl-6-methoxy-1,4-benzoquinone + S-Adenosyl-L-methionine <=> 2-Polyprenyl-3-methyl-6-methoxy-1,4-benzoquinone + S-Adenosyl-L-homocysteine (R08774). Catalysed by demethylmenaquinone methyltransferase / 2-methoxy-6-polyprenyl-1,4-benzoquinol methylase: MXMO3_00183.
D-Fructose 1,6-bisphosphate <=> Glycerone phosphate + D-Glyceraldehyde 3-phosphate (R01068, EC 4.1.2.13). Catalysed by fructose-bisphosphate aldolase, class II: MXMO3_00789.
D-Glyceraldehyde 3-phosphate <=> Glycerone phosphate (R01015, EC 5.3.1.1). Catalysed by triosephosphate isomerase (TIM): MXMO3_02087.
D-Glyceraldehyde 3-phosphate <=> 3-Phospho-D-glyceroyl phosphate. D-Glyceraldehyde 3-phosphate + Orthophosphate + NAD+ <=> 3-Phospho-D-glyceroyl phosphate + NADH + H+ (R01061, EC 1.2.1.12). Catalysed by glyceraldehyde 3-phosphate dehydrogenase (phosphorylating): MXMO3_00801.
D-Glyceraldehyde 3-phosphate + D-Fructose 6-phosphate <=> D-Erythrose 4-phosphate + D-Xylulose 5-phosphate. D-Fructose 6-phosphate + D-Glyceraldehyde 3-phosphate <=> D-Erythrose 4-phosphate + D-Xylulose 5-phosphate (R01067, EC 2.2.1.1). Catalysed by transketolase: MXMO3_00802, MXMO3_03234, MXMO3_03235.
D-Glyceraldehyde 3-phosphate + Sedoheptulose 7-phosphate <=> D-Xylulose 5-phosphate + D-Ribose 5-phosphate. Sedoheptulose 7-phosphate + D-Glyceraldehyde 3-phosphate <=> D-Ribose 5-phosphate + D-Xylulose 5-phosphate (R01641, EC 2.2.1.1). Catalysed by transketolase: MXMO3_00802, MXMO3_03234, MXMO3_03235.
D-Ribose 5-phosphate <=> 5-Phospho-alpha-D-ribose 1-diphosphate. ATP + D-Ribose 5-phosphate <=> AMP + 5-Phospho-alpha-D-ribose 1-diphosphate (R01049, EC 2.7.6.1). Catalysed by ribose-phosphate pyrophosphokinase: MXMO3_01268.
D-Ribose 5-phosphate <=> D-Ribulose 5-phosphate (R01056, EC 5.3.1.6). Catalysed by ribose 5-phosphate isomerase A: MXMO3_02534; ribose 5-phosphate isomerase B: MXMO3_00103.
D-Glyceraldehyde 3-phosphate + Sedoheptulose 7-phosphate <=> D-Erythrose 4-phosphate + D-Fructose 6-phosphate. Sedoheptulose 7-phosphate + D-Glyceraldehyde 3-phosphate <=> D-Erythrose 4-phosphate + D-Fructose 6-phosphate (R08575, EC 2.2.1.2). Catalysed by transaldolase: MXMO3_00941, MXMO3_02845, MXMO3_03302, MXMO3_03579.
D-Fructose 6-phosphate <=> D-Fructose 1,6-bisphosphate. D-Fructose 1,6-bisphosphate + H2O <=> D-Fructose 6-phosphate + Orthophosphate (R00762, EC 3.1.3.11). Catalysed by fructose-1,6-bisphosphatase II / sedoheptulose-1,7-bisphosphatase: MXMO3_02250.
2-Oxoadipate <=> Glutaryl-CoA. 2-Oxoadipate + CoA + NAD+ <=> Glutaryl-CoA + CO2 + NADH + H+ (R01933, EC 1.2.1.-). Catalysed by dihydrolipoyl dehydrogenase: MXMO3_00459, MXMO3_02099; 2-oxoglutarate dehydrogenase E2 component (dihydrolipoamide succinyltransferase): MXMO3_00457.
Glutaryl-CoA <=> Crotonoyl-CoA. Glutaryl-CoA + Electron-transferring flavoprotein <=> Crotonoyl-CoA + Reduced electron-transferring flavoprotein + CO2 (R02488, EC 1.3.8.6). Catalysed by glutaryl-CoA dehydrogenase: MXMO3_02993.
Indole <=> L-Tryptophan. L-Serine + Indole <=> L-Tryptophan + H2O (R00674, EC 4.2.1.20). Catalysed by tryptophan synthase alpha chain: MXMO3_03417; tryptophan synthase beta chain: MXMO3_03416.
L-Arginine <=> Urea + L-Ornithine. L-Arginine + H2O <=> L-Ornithine + Urea (R00551, EC 3.5.3.1). Catalysed by arginase: MXMO3_00323.
L-Arginine <=> Agmatine. L-Arginine <=> Agmatine + CO2 (R00566, EC 4.1.1.19). Catalysed by arginine decarboxylase: MXMO3_03314.
Agmatine <=> Putrescine. Agmatine + H2O <=> Putrescine + Urea (R01157, EC 3.5.3.11). Catalysed by agmatinase: MXMO3_03319.
Agmatine <=> N1-[(S)-3-amino-3-carboxypropyl]agmatine. N1-[(S)-3-amino-3-carboxypropyl]agmatine + NADP+ + H2O <=> Agmatine + L-Aspartate 4-semialdehyde + NADPH + H+ (R13291, EC 1.5.1.55). Catalysed by carboxyaminopropylagmatine dehydrogenase: MXMO3_03315.
Propanoyl-CoA <=> (S)-Methylmalonyl-CoA. ATP + Propanoyl-CoA + HCO3- <=> ADP + Orthophosphate + (S)-Methylmalonyl-CoA (R01859, EC 6.4.1.3). Catalysed by propionyl-CoA carboxylase alpha subunit: MXMO3_01229; propionyl-CoA carboxylase beta subunit: MXMO3_01226.
Prephenate <=> 3-(4-Hydroxyphenyl)pyruvate. Prephenate + NAD+ <=> 3-(4-Hydroxyphenyl)pyruvate + CO2 + NADH + H+ (R01728, EC 1.3.1.12). Catalysed by cyclohexadieny/prephenate dehydrogenase: MXMO3_00504.
Isocitrate <=> Oxalosuccinate. Isocitrate + NADP+ <=> Oxalosuccinate + NADPH + H+ (R01899, EC 1.1.1.42). Catalysed by isocitrate dehydrogenase: MXMO3_01568.
Oxalosuccinate <=> 2-Oxoglutarate. Oxalosuccinate <=> 2-Oxoglutarate + CO2 (R00268, EC 1.1.1.42). Catalysed by isocitrate dehydrogenase: MXMO3_01568.
(S)-Malate <=> Fumarate. (S)-Malate <=> Fumarate + H2O (R01082, EC 4.2.1.2). Catalysed by fumarate hydratase, class I: MXMO3_03338; fumarate hydratase, class II: MXMO3_00499.
D-Glucose 1-phosphate <=> alpha-D-Glucose 6-phosphate (R00959, EC 5.4.2.2). Catalysed by phosphomannomutase / phosphoglucomutase: MXMO3_00662.
alpha-D-Glucose 6-phosphate <=> beta-D-Glucose 6-phosphate (R02739, EC 5.3.1.9). Catalysed by glucose-6-phosphate isomerase: MXMO3_02164.
beta-D-Glucose 6-phosphate <=> D-Glucono-1,5-lactone 6-phosphate. beta-D-Glucose 6-phosphate + NADP+ <=> D-Glucono-1,5-lactone 6-phosphate + NADPH + H+ (R02736, EC 1.1.1.363, 1.1.1.49). Catalysed by glucose-6-phosphate 1-dehydrogenase: MXMO3_03139.
D-Glucono-1,5-lactone 6-phosphate <=> 6-Phospho-D-gluconate. D-Glucono-1,5-lactone 6-phosphate + H2O <=> 6-Phospho-D-gluconate (R02035, EC 3.1.1.31). Catalysed by 6-phosphogluconolactonase: MXMO3_03138.
beta-D-Glucose 6-phosphate <=> D-Glucono-1,5-lactone 6-phosphate. beta-D-Glucose 6-phosphate + NAD+ <=> D-Glucono-1,5-lactone 6-phosphate + NADH + H+ (R10907, EC 1.1.1.363). Catalysed by glucose-6-phosphate 1-dehydrogenase: MXMO3_03139.
alpha-D-Glucose 6-phosphate <=> beta-D-Fructose 6-phosphate (R02740, EC 5.3.1.9). Catalysed by glucose-6-phosphate isomerase: MXMO3_02164.
alpha-D-Glucose 6-phosphate <=> D-Fructose 6-phosphate (R13199, EC 5.3.1.9). Catalysed by glucose-6-phosphate isomerase: MXMO3_02164.
D-Glucose 1-phosphate <=> D-Glucose 6-phosphate (R08639, EC 5.4.2.2). Catalysed by phosphomannomutase / phosphoglucomutase: MXMO3_00662.
D-Glucose 6-phosphate <=> D-Fructose 6-phosphate (R00771, EC 5.3.1.9). Catalysed by glucose-6-phosphate isomerase: MXMO3_02164.
1D-myo-Inositol 3-phosphate <=> myo-Inositol. 1D-myo-Inositol 3-phosphate + H2O <=> myo-Inositol + Orthophosphate (R01187, EC 3.1.3.25). Catalysed by myo-inositol-1(or 4)-monophosphatase: MXMO3_00785, MXMO3_02785.
myo-Inositol <=> 2,4,6/3,5-Pentahydroxycyclohexanone. myo-Inositol + NAD+ <=> 2,4,6/3,5-Pentahydroxycyclohexanone + NADH + H+ (R01183, EC 1.1.1.18). Catalysed by myo-inositol 2-dehydrogenase / D-chiro-inositol 1-dehydrogenase: MXMO3_03258.
L-Homoserine <=> O-Succinyl-L-homoserine. Succinyl-CoA + L-Homoserine <=> CoA + O-Succinyl-L-homoserine (R01777, EC 2.3.1.46). Catalysed by homoserine O-succinyltransferase/O-acetyltransferase: MXMO3_01522.
O-Succinyl-L-homoserine <=> Succinate + L-Cystathionine. O-Succinyl-L-homoserine + L-Cysteine <=> L-Cystathionine + Succinate (R03260, EC 2.5.1.48). Catalysed by cystathionine gamma-synthase: MXMO3_01189.
Succinate <=> Succinyl-CoA. ATP + Succinate + CoA <=> ADP + Orthophosphate + Succinyl-CoA (R00405, EC 6.2.1.5). Catalysed by succinyl-CoA synthetase alpha subunit: MXMO3_00455; succinyl-CoA synthetase beta subunit: MXMO3_00454.
Succinate <=> Fumarate. Quinone + Succinate <=> Hydroquinone + Fumarate (R02164, EC 1.3.5.1). Catalysed by succinate dehydrogenase flavoprotein subunit: MXMO3_00446; succinate dehydrogenase iron-sulfur subunit: MXMO3_00449; succinate dehydrogenase cytochrome b subunit: MXMO3_00444; succinate dehydrogenase membrane anchor subunit: MXMO3_00445.
L-Threonine <=> Glycine. L-Threonine <=> Glycine + Acetaldehyde (R00751, EC 4.1.2.48). Catalysed by threonine aldolase: MXMO3_01169, MXMO3_03195.
L-Threonine <=> 2-Oxobutanoate. L-Threonine <=> 2-Oxobutanoate + Ammonia (R00996, EC 4.3.1.19). Catalysed by threonine dehydratase: MXMO3_02940, MXMO3_03370.
Fe-coproporphyrin III <=> Coproporphyrin III. Fe-coproporphyrin III + 2 H+ <=> Coproporphyrin III + Fe2+ (R11329, EC 4.99.1.9). Catalysed by protoporphyrin/coproporphyrin ferrochelatase: MXMO3_00704.
Aminofructose 6-phosphate <=> Iminoerythrose 4-phosphate. Aminofructose 6-phosphate + D-Ribose 5-phosphate <=> Iminoerythrose 4-phosphate + Sedoheptulose 7-phosphate (R06590, EC 2.2.1.1). Catalysed by transketolase: MXMO3_00802, MXMO3_03234, MXMO3_03235.
AMP <=> ADP. ATP + AMP <=> 2 ADP (R00127, EC 2.7.4.3). Catalysed by adenylate kinase: MXMO3_01881.
IMP <=> 1-(5'-Phosphoribosyl)-5-formamido-4-imidazolecarboxamide. IMP + H2O <=> 1-(5'-Phosphoribosyl)-5-formamido-4-imidazolecarboxamide (R01127, EC 3.5.4.10). Catalysed by phosphoribosylaminoimidazolecarboxamide formyltransferase / IMP cyclohydrolase: MXMO3_00423.
IMP <=> Xanthosine 5'-phosphate. IMP + NAD+ + H2O <=> Xanthosine 5'-phosphate + NADH + H+ (R01130, EC 1.1.1.205). Catalysed by IMP dehydrogenase: MXMO3_02497.
Xanthosine 5'-phosphate <=> Xanthine. Xanthosine 5'-phosphate + Diphosphate <=> Xanthine + 5-Phospho-alpha-D-ribose 1-diphosphate (R02142, EC 2.4.2.22, 2.4.2.8). Catalysed by hypoxanthine phosphoribosyltransferase: MXMO3_01572; xanthine phosphoribosyltransferase: MXMO3_01615.
Xanthosine 5'-phosphate <=> Xanthosine. Xanthosine 5'-phosphate + H2O <=> Xanthosine + Orthophosphate (R02719, EC 3.1.3.5). Catalysed by 5'/3'-nucleotidase: MXMO3_02187; 5'-nucleotidase / UDP-sugar diphosphatase: MXMO3_00703.
Xanthosine <=> Xanthine. Xanthosine + Orthophosphate <=> Xanthine + alpha-D-Ribose 1-phosphate (R02297, EC 2.4.2.1). Catalysed by purine-nucleoside phosphorylase: MXMO3_03123; purine-nucleoside phosphorylase: MXMO3_00433.
Sulfate <=> Adenylyl sulfate. ATP + Sulfate <=> Diphosphate + Adenylyl sulfate (R00529, EC 2.7.7.4). Catalysed by bifunctional enzyme CysN/CysC: MXMO3_02219; sulfate adenylyltransferase subunit 2: MXMO3_02220.
N-Acetylornithine <=> L-Ornithine. N-Acetylornithine + H2O <=> Acetate + L-Ornithine (R00669, EC 3.5.1.16). Catalysed by acetylornithine deacetylase: MXMO3_00958, MXMO3_03372.
Ethanol <=> Acetaldehyde. Ethanol + NAD+ <=> Acetaldehyde + NADH + H+ (R00754, EC 1.1.1.1). Catalysed by S-(hydroxymethyl)glutathione dehydrogenase / alcohol dehydrogenase: MXMO3_00241.
5-Phosphoribosylamine <=> 5-Phospho-alpha-D-ribose 1-diphosphate. 5-Phosphoribosylamine + Diphosphate + L-Glutamate <=> L-Glutamine + 5-Phospho-alpha-D-ribose 1-diphosphate + H2O (R01072, EC 2.4.2.14). Catalysed by amidophosphoribosyltransferase: MXMO3_02464.
L-Leucine <=> 4-Methyl-2-oxopentanoate. L-Leucine + H2O + NAD+ <=> 4-Methyl-2-oxopentanoate + Ammonia + NADH + H+ (R01088, EC 1.4.1.9). Catalysed by leucine dehydrogenase: MXMO3_03374.
L-Leucine <=> 4-Methyl-2-oxopentanoate. L-Leucine + 2-Oxoglutarate <=> 4-Methyl-2-oxopentanoate + L-Glutamate (R01090, EC 2.6.1.42). Catalysed by branched-chain amino acid aminotransferase: MXMO3_01278.
Butanoyl-CoA <=> Crotonoyl-CoA. Butanoyl-CoA + FAD <=> FADH2 + Crotonoyl-CoA (R01175, EC 1.3.8.7). Catalysed by acyl-CoA dehydrogenase: MXMO3_02965.
alpha-D-Glucose <=> beta-D-Glucose (R01602, EC 5.1.3.3). Catalysed by aldose 1-epimerase: MXMO3_02357.
Apo-[acyl-carrier protein] <=> Acyl-carrier protein. CoA + Apo-[acyl-carrier protein] <=> Adenosine 3',5'-bisphosphate + Acyl-carrier protein (R01625, EC 2.7.8.7). Catalysed by holo-[acyl-carrier protein] synthase: MXMO3_02302.
(S)-3-Hydroxybutanoyl-CoA <=> Acetoacetyl-CoA. (S)-3-Hydroxybutanoyl-CoA + NAD+ <=> Acetoacetyl-CoA + NADH + H+ (R01975, EC 1.1.1.35). Catalysed by 3-hydroxyacyl-CoA dehydrogenase / enoyl-CoA hydratase / 3-hydroxybutyryl-CoA epimerase: MXMO3_00738.
N-Acetylornithine <=> N-Acetyl-L-glutamate 5-semialdehyde. N-Acetylornithine + 2-Oxoglutarate <=> N-Acetyl-L-glutamate 5-semialdehyde + L-Glutamate (R02283, EC 2.6.1.11). Catalysed by acetylornithine/N-succinyldiaminopimelate aminotransferase: MXMO3_03008.
(R,R)-Butane-2,3-diol <=> (R)-Acetoin. (R,R)-Butane-2,3-diol + NAD+ <=> (R)-Acetoin + NADH + H+ (R02946, EC 1.1.1.4). Catalysed by meso-butanediol dehydrogenase / (S,S)-butanediol dehydrogenase / diacetyl reductase: MXMO3_00981.
(S)-3-Hydroxybutanoyl-CoA <=> Crotonoyl-CoA. (S)-3-Hydroxybutanoyl-CoA <=> Crotonoyl-CoA + H2O (R03026, EC 4.2.1.17). Catalysed by 3-hydroxyacyl-CoA dehydrogenase / enoyl-CoA hydratase / 3-hydroxybutyryl-CoA epimerase: MXMO3_00738.
(S)-2-Methylbutanoyl-CoA <=> 2-Methylbut-2-enoyl-CoA. (S)-2-Methylbutanoyl-CoA + Acceptor <=> 2-Methylbut-2-enoyl-CoA + Reduced acceptor (R03172, EC 1.3.8.7). Catalysed by acyl-CoA dehydrogenase: MXMO3_02965.
Links (S)-2-Methylbutanoyl-CoA and CoA. (S)-2-Methylbutanoyl-CoA + Enzyme N6-(dihydrolipoyl)lysine <=> CoA + [Dihydrolipoyllysine-residue (2-methylpropanoyl)transferase] S-(2-methylbutanoyl)dihydrolipoyllysine (R03174, EC 2.3.1.168). Catalysed by 2-oxoisovalerate dehydrogenase E2 component (dihydrolipoyl transacylase): MXMO3_00120.
(S,S)-Butane-2,3-diol <=> (S)-Acetoin. (S,S)-Butane-2,3-diol + NAD+ <=> (S)-Acetoin + NADH + H+ (R03707, EC 1.1.1.76). Catalysed by meso-butanediol dehydrogenase / (S,S)-butanediol dehydrogenase / diacetyl reductase: MXMO3_00981.
5-Phosphoribosylamine <=> 5'-Phosphoribosylglycinamide. ATP + 5-Phosphoribosylamine + Glycine <=> ADP + Orthophosphate + 5'-Phosphoribosylglycinamide (R04144, EC 6.3.4.13). Catalysed by phosphoribosylamine---glycine ligase: MXMO3_02791.
5'-Phosphoribosylglycinamide <=> 5'-Phosphoribosyl-N-formylglycinamide. 10-Formyltetrahydrofolate + 5'-Phosphoribosylglycinamide <=> Tetrahydrofolate + 5'-Phosphoribosyl-N-formylglycinamide (R04325, EC 2.1.2.2). Catalysed by phosphoribosylglycinamide formyltransferase 1: MXMO3_01959.
5'-Phosphoribosyl-N-formylglycinamide <=> 2-(Formamido)-N1-(5'-phosphoribosyl)acetamidine. ATP + 5'-Phosphoribosyl-N-formylglycinamide + L-Glutamine + H2O <=> ADP + Orthophosphate + 2-(Formamido)-N1-(5'-phosphoribosyl)acetamidine + L-Glutamate (R04463, EC 6.3.5.3). Catalysed by phosphoribosylformylglycinamidine synthase subunit PurS: MXMO3_01599; phosphoribosylformylglycinamidine synthase subunit PurQ / glutaminase: MXMO3_01597; phosphoribosylformylglycinamidine synthase subunit PurL: MXMO3_01596.
2-(Formamido)-N1-(5'-phosphoribosyl)acetamidine <=> Aminoimidazole ribotide. ATP + 2-(Formamido)-N1-(5'-phosphoribosyl)acetamidine <=> ADP + Orthophosphate + Aminoimidazole ribotide (R04208, EC 6.3.3.1). Catalysed by phosphoribosylformylglycinamidine cyclo-ligase: MXMO3_01960.
Aminoimidazole ribotide <=> 5-Carboxyamino-1-(5-phospho-D-ribosyl)imidazole. ATP + Aminoimidazole ribotide + HCO3- <=> ADP + Orthophosphate + 5-Carboxyamino-1-(5-phospho-D-ribosyl)imidazole (R07404, EC 6.3.4.18). Catalysed by 5-(carboxyamino)imidazole ribonucleotide synthase: MXMO3_00768.
5-Carboxyamino-1-(5-phospho-D-ribosyl)imidazole <=> 1-(5-Phospho-D-ribosyl)-5-amino-4-imidazolecarboxylate (R07405, EC 5.4.99.18). Catalysed by 5-(carboxyamino)imidazole ribonucleotide mutase: MXMO3_00769.
1-(5-Phospho-D-ribosyl)-5-amino-4-imidazolecarboxylate <=> 1-(5'-Phosphoribosyl)-5-amino-4-(N-succinocarboxamide)-imidazole. ATP + 1-(5-Phospho-D-ribosyl)-5-amino-4-imidazolecarboxylate + L-Aspartate <=> ADP + Orthophosphate + 1-(5'-Phosphoribosyl)-5-amino-4-(N-succinocarboxamide)-imidazole (R04591, EC 6.3.2.6). Catalysed by phosphoribosylaminoimidazole-succinocarboxamide synthase: MXMO3_00869, MXMO3_01600.
1-(5'-Phosphoribosyl)-5-amino-4-(N-succinocarboxamide)-imidazole <=> 1-(5'-Phosphoribosyl)-5-amino-4-imidazolecarboxamide. 1-(5'-Phosphoribosyl)-5-amino-4-(N-succinocarboxamide)-imidazole <=> Fumarate + 1-(5'-Phosphoribosyl)-5-amino-4-imidazolecarboxamide (R04559, EC 4.3.2.2). Catalysed by adenylosuccinate lyase: MXMO3_01607.
1-(5'-Phosphoribosyl)-5-amino-4-imidazolecarboxamide <=> 1-(5'-Phosphoribosyl)-5-formamido-4-imidazolecarboxamide. 10-Formyltetrahydrofolate + 1-(5'-Phosphoribosyl)-5-amino-4-imidazolecarboxamide <=> Tetrahydrofolate + 1-(5'-Phosphoribosyl)-5-formamido-4-imidazolecarboxamide (R04560, EC 2.1.2.3). Catalysed by phosphoribosylaminoimidazolecarboxamide formyltransferase / IMP cyclohydrolase: MXMO3_00423.
(2S,3S)-3-Hydroxy-2-methylbutanoyl-CoA <=> 2-Methylacetoacetyl-CoA. (2S,3S)-3-Hydroxy-2-methylbutanoyl-CoA + NAD+ <=> 2-Methylacetoacetyl-CoA + NADH + H+ (R04203, EC 1.1.1.35). Catalysed by 3-hydroxyacyl-CoA dehydrogenase / enoyl-CoA hydratase / 3-hydroxybutyryl-CoA epimerase: MXMO3_00738.
(2S,3S)-3-Hydroxy-2-methylbutanoyl-CoA <=> 2-Methylbut-2-enoyl-CoA. (2S,3S)-3-Hydroxy-2-methylbutanoyl-CoA <=> 2-Methylbut-2-enoyl-CoA + H2O (R04204, EC 4.2.1.17). Catalysed by 3-hydroxyacyl-CoA dehydrogenase / enoyl-CoA hydratase / 3-hydroxybutyryl-CoA epimerase: MXMO3_00738.
2-Octaprenyl-6-methoxy-1,4-benzoquinone <=> 2-Octaprenyl-3-methyl-6-methoxy-1,4-benzoquinone. 2-Octaprenyl-6-methoxy-1,4-benzoquinone + S-Adenosyl-L-methionine <=> 2-Octaprenyl-3-methyl-6-methoxy-1,4-benzoquinone + S-Adenosyl-L-homocysteine (R04990). Catalysed by demethylmenaquinone methyltransferase / 2-methoxy-6-polyprenyl-1,4-benzoquinol methylase: MXMO3_00183.
2-Octaprenyl-3-methyl-5-hydroxy-6-methoxy-1,4-benzoquinone <=> Ubiquinone-8. 2-Octaprenyl-3-methyl-5-hydroxy-6-methoxy-1,4-benzoquinone + S-Adenosyl-L-methionine <=> Ubiquinone-8 + S-Adenosyl-L-homocysteine (R05614, EC 2.1.1.64). Catalysed by 2-polyprenyl-6-hydroxyphenyl methylase / 3-demethylubiquinone-9 3-methyltransferase: MXMO3_00614.
meso-2,3-Butanediol <=> (R)-Acetoin. meso-2,3-Butanediol + NAD+ <=> (R)-Acetoin + NADH + H+ (R10505, EC 1.1.1.-). Catalysed by meso-butanediol dehydrogenase / (S,S)-butanediol dehydrogenase / diacetyl reductase: MXMO3_00981.
UDP-glucose <=> D-Glucose 1-phosphate. UTP + D-Glucose 1-phosphate <=> Diphosphate + UDP-glucose (R00289, EC 2.7.7.9). Catalysed by UTP--glucose-1-phosphate uridylyltransferase: MXMO3_00712.
D-Fructose <=> D-Fructose 6-phosphate. ATP + D-Fructose <=> ADP + D-Fructose 6-phosphate (R00760, EC 2.7.1.4). Catalysed by fructokinase: MXMO3_02881, MXMO3_03654.
Sucrose <=> D-Fructose. Sucrose + H2O <=> D-Fructose + D-Glucose (R00801, EC 3.2.1.20). Catalysed by alpha-glucosidase: MXMO3_02836.
(S)-3-Methyl-2-oxopentanoic acid + Enzyme N6-(lipoyl)lysine <=> [Dihydrolipoyllysine-residue (2-methylpropanoyl)transferase] S-(2-methylbutanoyl)dihydrolipoyllysine + CO2 (R04225, EC 1.2.4.4). Catalysed by 2-oxoisovalerate dehydrogenase E1 component subunit alpha: MXMO3_00118; 2-oxoisovalerate dehydrogenase E1 component subunit beta: MXMO3_00119.
Prephytoene diphosphate <=> all-trans-Phytoene + Diphosphate (R07270, EC 2.5.1.32). Catalysed by 15-cis-phytoene synthase: MXMO3_02180.
Enzyme N6-(dihydrolipoyl)lysine + NAD+ <=> Enzyme N6-(lipoyl)lysine + NADH + H+ (R07618, EC 1.8.1.4). Catalysed by dihydrolipoyl dehydrogenase: MXMO3_00459, MXMO3_02099.

Other genes on the map
MXMO3_02702: pyruvate, phosphate dikinase [K01006; EC 2.7.9.1]
MXMO3_02278: glycerol-3-phosphate 1-O-acyltransferase [K03621; EC 2.3.1.274]
MXMO3_03300: hypothetical protein [K21162]
MXMO3_02213: hypothetical protein [K24843]

Modules complete in this genome
Valine/isoleucine biosynthesis, pyruvate => valine / 2-oxobutanoate => isoleucine (M00019)
Cysteine biosynthesis, serine => cysteine (M00021)
Shikimate pathway, phosphoenolpyruvate + erythrose-4P => chorismate (M00022)
Tryptophan biosynthesis, chorismate => tryptophan (M00023)
Glyoxylate cycle (M00012)
Leucine biosynthesis, 2-oxoisovalerate => 2-oxoisocaproate (M00432)
